Organism: Homo sapiens
Category: Metabolic

Description:
A triglyceride (TG, triacylglycerol, TAG, or triacylglyceride) is an ester derived from glycerol and three fatty acids. Triglycerides are the main constituents of body fat in humans and other animals, as well as vegetable fat. They are also present in the blood to enable the bidirectional transference of adipose fat and blood glucose from the liver, and are a major component of human skin oils. (Wikipedia) De novo biosynthesis of triglycerides is also known as the phosphatidic acid pathway, and it is mainly associated with the liver and adipose tissue. All membrane-localized enzymes are coloured dark green in the image. First, dihydroxyacetone phosphate (or glycerone phosphate) from glycolysis is used by the cytosolic enzyme glycerol-3-phosphate dehydrogenase [NAD(+)] to synthesize sn-glycerol 3-phosphate. Second, the mitochondrial outer membrane enzyme glycerol-3-phosphate acyltransferase esterifies an acyl-group to the sn-1 position of sn-glycerol 3-phosphate to form 1-acyl-sn-glycerol 3-phosphate (lysophosphatidic acid or LPA). The next three steps are localized to the endoplasmic reticulum membrane. The enzyme 1-acyl-sn-glycerol-3-phosphate acyltransferase converts LPA into phosphatidic acid (1,2-diacyl-sn-glycerol 3-phosphate) by esterifying an acyl-group to the sn-2 position of the glycerol backbone. Next, magnesium-dependent phosphatidate phosphatase catalyzes the conversion of phosphatidic acid into diacylglycerol. Last, the enzyme diacylglycerol O-acyltransferase synthesizes triacylglycerol from diacylglycerol and a fatty acyl-CoA.

Steps:
1. NADH + Dihydroxyacetone phosphate + Hydrogen Ion => NAD + Glycerol 3-phosphate; catalyst: Glycerol-3-phosphate dehydrogenase [NAD(+)], cytoplasmic (GPD1)
2. Pentadecanoyl-CoA + Glycerol 3-phosphate => Coenzyme A + LPA(15:0/0:0); catalyst: Glycerol-3-phosphate acyltransferase 1, mitochondrial (GPAM)
3. Osbondoyl-CoA + LPA(15:0/0:0) => Coenzyme A + PA(15:0/22:5(4Z,7Z,10Z,13Z,16Z)); catalyst: 1-acyl-sn-glycerol-3-phosphate acyltransferase alpha (AGPAT1)
4. Water + PA(15:0/22:5(4Z,7Z,10Z,13Z,16Z)) => DG(15:0/22:5(4Z,7Z,10Z,13Z,16Z)/0:0) + Phosphate; catalyst: Phosphatidate phosphatase LPIN1 (LPIN1)
5. DG(15:0/22:5(4Z,7Z,10Z,13Z,16Z)/0:0) + Palmitoleyl-CoA => Coenzyme A + TG(15:0/22:5(4Z,7Z,10Z,13Z,16Z)/16:1(9Z)); catalyst: Diacylglycerol O-acyltransferase 1 (DGAT1)

Linked pathways:
Glycolysis via Dihydroxyacetone phosphate

Proteins:
Glycerol-3-phosphate acyltransferase 1, mitochondrial (GPAM, Q9HCL2); Glycerol-3-phosphate dehydrogenase [NAD(+)], cytoplasmic (GPD1, P21695); 1-acyl-sn-glycerol-3-phosphate acyltransferase alpha (AGPAT1, Q99943); Diacylglycerol O-acyltransferase 1 (DGAT1, O75907); Phosphatidate phosphatase LPIN1 (LPIN1, Q14693)

Metabolites:
Coenzyme A; DG(15:0/22:5(4Z,7Z,10Z,13Z,16Z)/0:0); Dihydroxyacetone phosphate; Glycerol 3-phosphate; Hydrogen Ion; LPA(15:0/0:0); NAD; NADH; Osbondoyl-CoA; PA(15:0/22:5(4Z,7Z,10Z,13Z,16Z)); Palmitoleyl-CoA; Pentadecanoyl-CoA; Phosphate; TG(15:0/22:5(4Z,7Z,10Z,13Z,16Z)/16:1(9Z)); Water

References:
PMID 18238778, PMID 21873652, PMID 16214399, PMID 8944226, PMID 24549054, PMID 7772607, PMID 14702039, PMID 17974005

Pathway: De Novo Triacylglycerol Biosynthesis TG(15:0/22:5(4Z,7Z,10Z,13Z,16Z)/16:1(9Z)) (SMP0017439, PW018314)